AGORA2 Salmonella enterica subsp enterica serovar Kentucky str CVM29188: Biotin metabolism
Organism: Salmonella enterica subsp enterica serovar Kentucky str CVM29188
19 reactions and 13 genes.

1. 8-amino-7-oxononanoate synthase (AOXSr), EC 2.3.1.47
   L-alanine + H+ + Pimeloyl-CoA ⇌ 8-Amino-7-oxononanoate + CO2 + CoA  (cytosol)
   MetaNetX MNXR733

2. adenosylmethionine-8-amino-7-oxononanoate transaminase (AMAOTr), EC 2.6.1.62
   8-Amino-7-oxononanoate + S-Adenosyl-L-methionine ⇌ S-Adenosyl-4-methylthio-2-oxobutanoate + 7,8-Diaminononanoate  (cytosol)
   Genes: 439842.1.517.peg
   MetaNetX MNXR700

3. dethiobiotin synthase (DBTS), EC 6.3.3.3
   ATP + CO2 + 7,8-Diaminononanoate → ADP + Dethiobiotin + 3 H+ + phosphate  (cytosol)
   Genes: 439842.1.1184.peg or 439842.1.521.peg
   MetaNetX MNXR1455

4. Biotin synthase (BTS4), EC 2.8.1.6
   S-Adenosyl-L-methionine + Dethiobiotin + Sulfur → Biotin + 5-Deoxyadenosine + H+ + L-methionine  (cytosol)
   Genes: 439842.1.518.peg
   MetaNetX MNXR81823

5. Biotin-amide amidohydrolase (BAAH)
   Biotin amide + H2O ⇌ Biotin + Ammonium  (cytosol)
   Genes: SEKA_RS23805 or WP_000800208.1

6. Biotin sulfoxide reductase (BSORx), EC 1.-.-.-
   d-biotin d-sulfoxide + H+ + NADH → Biotin + H2O + NAD+  (cytosol)
   Genes: WP_000148464.1 or SEKA_RS21615
   MetaNetX MNXR26767

7. Biotin sulfoxide reductase (BSORy), EC 1.-.-.-
   d-biotin d-sulfoxide + H+ + NADPH → Biotin + H2O + NADP+  (cytosol)
   Genes: WP_000148464.1 or SEKA_RS21615
   MetaNetX MNXR26768

8. biotin-carboxyl-carrier-protein:carbon-dioxide ligase (ADP-forming) (BTNCLi)
   Holocarboxylase (biotin covalent bound to Lys residue of apoC) + ATP + Bicarbonate → ADP + Carboxybiotin-carboxyl-carrier protein + H+ + phosphate  (cytosol)
   Genes: (SEKA_RS20350 and unknown gene and SEKA_RS20355 and SEKA_RS23885) or WP_000815603.1

9. Biotinidase (Biotin) (BTND1), EC 3.5.1.12
   Biocytin + H2O → Biotin + L-lysine  (cytosol)
   Genes: WP_000800208.1 or SEKA_RS23805
   MetaNetX MNXR96331

10. Malonyl-CoA methyltransferase BioC (MALCOAMT), EC 2.1.1.197
   S-Adenosyl-L-methionine + Malonyl-CoA → S-Adenosyl-L-homocysteine + Malonyl-CoA methyl ester  (cytosol)

11. Malonyl-CoA condensation catalyzed by FabH (MALCOACD)
   H+ + Malonyl-[acyl-carrier protein] + Malonyl-CoA methyl ester → 3-ketoglutaryl-ACP methyl ester + CO2 + CoA  (cytosol)

12. 3-ketoacyl-ACP-reductase (FabG) (3OAACPR1)
   3-ketoglutaryl-ACP methyl ester + H+ + NADPH → 3-hydroxyglutaryl-ACP methyl ester + NADP+  (cytosol)

13. 3-hydroxyacyl-ACP-dehydratase (FabZ) (3HACPR1)
   3-hydroxyglutaryl-ACP methyl ester → Enoylglutaryl-ACP methyl ester + H2O  (cytosol)

14. Enoyl-ACP-reductase (FabI) (EACPR1)
   Enoylglutaryl-ACP methyl ester + H+ + NADPH → Glutaryl-ACP methyl ester + NADP+  (cytosol)

15. Glutaryl-ACP condensation catalyzed by FabB or FabF (GACPCD)
   Glutaryl-ACP methyl ester + H+ + Malonyl-[acyl-carrier protein] → 3-ketopimeloyl-ACP methyl ester + acyl carrier protein + CO2  (cytosol)

16. 3-ketoacyl-ACP-reductase (FabG) (3OAACPR2)
   3-ketopimeloyl-ACP methyl ester + H+ + NADPH → 3-hydroxypimeloyl-ACP methyl ester + NADP+  (cytosol)

17. 3-hydroxyacyl-ACP-dehydratase (FabZ) (3HACPR2)
   3-hydroxypimeloyl-ACP methyl ester → Enoylpimeloyl-ACP methyl ester + H2O  (cytosol)

18. Enoyl-ACP-reductase (FabI) (EACPR2)
   Enoylpimeloyl-ACP methyl ester + H+ + NADPH → NADP+ + Pimeloyl-ACP methyl ester  (cytosol)

19. Cleavage of ester from pimeloyl-ACP methyl ester (BioH) (PMACPME), EC 3.1.1.85
   H2O + Pimeloyl-ACP methyl ester → H+ + methanol + Pimeloyl-ACP  (cytosol)
   Genes: 439842.1.3283_4.peg